One subsystem of 106588.0 (lanl/friendlyNets), a genome-scale metabolic model of Pseudoflavonifractor capillosus: 14 reactions and 8 genes.
The model file names no subsystems; reactions are grouped by the subsystem or pathway that their identifiers have in BiGG, VMH, KEGG or MetaCyc, so a group may be only a fragment of its pathway.

reaction | equation | compartment | EC | gene rule | PMID
1-Deoxy-D-xylulose-5-phosphate isomeroreductase | 2-C-methyl-D-erythritol4-phosphate + NADP ⇌ 1-deoxy-D-xylulose5-phosphate + NADPH + H+ | cytosol | 1.1.1.267 | MBM6680636.1 | -
CTP: 2-C-Methyl-D-erythritol 4-phosphate cytidylyltransferase | CTP + 2-C-methyl-D-erythritol4-phosphate → PPi + 4--cytidine5-diphospho-2-C-methyl-D-erythritol | cytosol | 2.7.7.60 | MBM6680196.1 | -
ATP:4-(Cytidine 5'-diphospho)-2-C-methyl-D-erythritol 2-phosphotransferase | 4--cytidine5-diphospho-2-C-methyl-D-erythritol + ATP → ADP + H+ + 2-phospho-4--cytidine5-diphospho-2-C-methyl-D-erythritol | cytosol | 2.7.1.148 | MBM6681203.1 | -
2-Phospho-4-(cytidine 5'-diphospho)-2-C-methyl-D-erythritol CMP-lyase (cyclizing) | 2-phospho-4--cytidine5-diphospho-2-C-methyl-D-erythritol ⇌ 2-C-methyl-D-erythritol2-4-cyclodiphosphate + CMP | cytosol | 4.6.1.12 | MBM6680197.1 | -
(E)-4-hydroxy-3-methylbut-2-en-1-yl-diphosphate:oxidized ferredoxinoxidoreductase (hydrating) | 2 H+ + 2-C-methyl-D-erythritol2-4-cyclodiphosphate + 2 Reducedferredoxin → H2O + 1-Hydroxy-2-methyl-2-butenyl 4-diphosphate + 2 Oxidizedferredoxin | cytosol | 1.17.7.1 | - | -
1-hydroxy-2-methyl-2-(E)-butenyl 4-diphosphate reductase (dmpp) | 1-Hydroxy-2-methyl-2-butenyl 4-diphosphate + NADH + H+ → H2O + NAD + DMAPP | cytosol | 1.17.1.2 | MBM6680194.1 | -
Isopentenyl-diphosphate delta3-delta2-isomerase | Isopentenyldiphosphate ⇌ DMAPP | cytosol | 5.3.3.2 | MBM6680235.1 | -
Dimethylallyl-diphosphate:isopentenyl-diphosphate | Isopentenyldiphosphate + DMAPP → PPi + H+ + Geranyldiphosphate | cytosol | 2.5.1.1 | - | -
Geranyl-diphosphate:isopentenyl-diphosphate geranyltrans-transferase | Geranyldiphosphate + Isopentenyldiphosphate → PPi + H+ + Farnesyldiphosphate | cytosol | 2.5.1.10 | MBM6680416.1 | -
(2E,6E)-farnesyl-diphosphate:isopentenyl-diphosphate farnesyltranstransferase (adding 4 isopentenyl units) | 4 Isopentenyldiphosphate + Farnesyldiphosphate → 4 PPi + 4 H+ + all-trans-Heptaprenyl diphosphate | cytosol | 2.5.1.30 | MBM6681475.1 | -
isopentenyl-diphosphate:NAD(P)+ oxidoreductase | NADPH + H+ + 1-Hydroxy-2-methyl-2-butenyl 4-diphosphate → H2O + NADP + Isopentenyldiphosphate | cytosol | 1.17.1.2 | MBM6680194.1 | -
(2E,6E)-farnesyl-diphosphate:isopentenyl-diphosphate cistransferase (adding 8 isopentenyl units) | 7 Isopentenyldiphosphate + trans,trans,cis-Geranylgeranyl diphosphate → 7 PPi + 7 H+ + Bactoprenyl diphosphate | cytosol | 2.5.1.31 | - | -
S-Adenosyl-L-methionine:protein-C-terminal-S-farnesyl-L-cysteine O-methyltransferase | Protein C-terminal S-farnesyl-L-cysteine methyl ester + S-Adenosyl-homocysteine → Protein C-terminal S-farnesyl-L-cysteine + S-Adenosyl-L-methionine | cytosol | 2.1.1.100 | - | -
prenylcycteine methylesterase | H+ + Methanol + Protein C-terminal S-farnesyl-L-cysteine → H2O + Protein C-terminal S-farnesyl-L-cysteine methyl ester | cytosol | 3.1.1.- | - | -

Subsystem: Terpenoid backbone biosynthesis